Ubiquinone and other terpenoid-quinone biosynthesis - Chlamydia trachomatis G/SotonG1
KEGG pathway ctrg00130
Organism: Chlamydia trachomatis G/SotonG1 (Prokaryotes > Bacteria > Chlamydiota > Chlamydia)
Genes are placed on KEGG's reference pathway by orthology. The organism may not use every step.
Class: Metabolism > Metabolism of cofactors and vitamins

Reactions:
* 4-Hydroxybenzoate + all-trans-Polyprenyl diphosphate => 4-Hydroxy-3-polyprenylbenzoate. all-trans-Polyprenyl diphosphate + 4-Hydroxybenzoate <=> 4-Hydroxy-3-polyprenylbenzoate + Diphosphate (R05000, EC 2.5.1.39). Catalysed by 4-hydroxybenzoate polyprenyltransferase: SOTONG1_00226.
* 2-Methoxy-6-all-trans-polyprenyl-1,4-benzoquinol => 5-Methoxy-2-methyl-3-(all-trans-polyprenyl)benzene-1,4-diol. S-Adenosyl-L-methionine + 2-Methoxy-6-all-trans-polyprenyl-1,4-benzoquinol <=> S-Adenosyl-L-homocysteine + 5-Methoxy-2-methyl-3-(all-trans-polyprenyl)benzene-1,4-diol (R09737, EC 2.1.1.201). Catalysed by demethylmenaquinone methyltransferase / 2-methoxy-6-polyprenyl-1,4-benzoquinol methylase: SOTONG1_00453.
* Demethylmenaquinol => Menaquinol. Demethylmenaquinol + S-Adenosyl-L-methionine <=> Menaquinol + S-Adenosyl-L-homocysteine (R09736, EC 2.1.1.163). Catalysed by demethylmenaquinone methyltransferase / 2-methoxy-6-polyprenyl-1,4-benzoquinol methylase: SOTONG1_00453.
* 4-Hydroxy-3-polyprenylbenzoate => 2-Polyprenylphenol. 2-Polyprenylphenol + CO2 <=> 4-Hydroxy-3-polyprenylbenzoate (R04985, EC 4.1.1.98). Catalysed by flavin prenyltransferase: SOTONG1_00227.
* 3-[(1-Carboxyvinyl)oxy]benzoate => 6-Amino-6-deoxyfutalosine. S-Adenosyl-L-methionine + 3-[(1-Carboxyvinyl)oxy]benzoate + H2O <=> 6-Amino-6-deoxyfutalosine + L-Methionine + HCO3- (R10667, EC 2.5.1.120). Catalysed by aminodeoxyfutalosine synthase: SOTONG1_00451.
* Dehypoxanthine futalosine => Cyclic dehypoxanthine futalosine. Dehypoxanthine futalosine + S-Adenosyl-L-methionine <=> Cyclic dehypoxanthine futalosine + 5'-Deoxyadenosine + L-Methionine (R08588, EC 1.21.98.1). Catalysed by cyclic dehypoxanthinyl futalosine synthase: SOTONG1_00821.
* 2-Polyprenyl-6-methoxy-1,4-benzoquinone + S-Adenosyl-L-methionine <=> 2-Polyprenyl-3-methyl-6-methoxy-1,4-benzoquinone + S-Adenosyl-L-homocysteine (R08774). Catalysed by demethylmenaquinone methyltransferase / 2-methoxy-6-polyprenyl-1,4-benzoquinol methylase: SOTONG1_00453.
